Dias2019 - GSM model of S. pneumoniae R6 (bgoli/cbmpy-web-curator): Spontaneous
Organism: an organism or community that the file does not name
3 reactions and 3 genes.

1. (2S)-2-Isopropyl-3-oxosuccinate=>4-Methyl-2-oxopentanoate+CO2, EC 1.1.1.85
   (2S)-2-Isopropyl-3-oxosuccinate => 4-Methyl-2-oxopentanoate + CO2  (cytoplasmic)
   Genes: leuB [spr1135] or spr1140

2. 2,5-Diaminopyrimidinenucleosidetriphosphate=>2,5-Diamino-6-(5'-triphosphoryl-3',4'-trihydroxy-2'-oxopentyl)-amino-4-oxopyrimidine, EC 3.5.4.16
   2,5-Diaminopyrimidine nucleoside triphosphate => 2,5-Diamino-6-(5'-triphosphoryl-3',4'-trihydroxy-2'-oxopentyl)-amino-4-oxopyrimidine  (cytoplasmic)
   Genes: folE [spr0268]

3. 7,8-Dihydroneopterin3'-triphosphate+H2O<=>2,5-Diamino-6-(5'-triphosphoryl-3',4'-trihydroxy-2'-oxopentyl)-amino-4-oxopyrimidine, EC 3.5.4.16
   H2O + 7,8-Dihydroneopterin 3'-triphosphate <=> 2,5-Diamino-6-(5'-triphosphoryl-3',4'-trihydroxy-2'-oxopentyl)-amino-4-oxopyrimidine  (cytoplasmic)
   Genes: folE [spr0268]

Genes: leuB, spr1140, folE